One subsystem of AGORA2 Bacteroides vulgatus ERR2221256, a genome-scale metabolic model of Bacteroides vulgatus ERR2221256, version 2.01: 7 reactions and 6 genes.

1. L,L-diaminopimelate aminotransferase, EC 2.6.1.83
   LL-2,6-Diaminoheptanedioate + 2-Oxoglutarate <=> L-glutamate + H2O + H+ + 2,3,4,5-Tetrahydrodipicolinate  (cytosol)
   Genes: ERR2221256.contigs.RAST.CDS.4323 or ERR2221256.contigs.RAST.CDS.4280

2. diaminopimelate epimerase, EC 5.1.1.7
   LL-2,6-Diaminoheptanedioate <=> meso-2,6-Diaminoheptanedioate  (cytosol)
   Genes: ERR2221256.contigs.RAST.CDS.4322 or ERR2221256.contigs.RAST.CDS.4281

3. diaminopimelate decarboxylase, EC 4.1.1.20
   meso-2,6-Diaminoheptanedioate + H+ => CO2 + L-lysine  (cytosol)
   Genes: ERR2221256.contigs.RAST.CDS.3222

4. Lysine 2,3-aminomutase (EC 5.4.3.2)
   L-lysine <=> (3S)-3,6-Diaminohexanoate  (cytosol)
   Genes: ERR2221256.contigs.RAST.CDS.4214

5. dihydrodipicolinate synthase, EC 4.3.3.7
   L-Aspartate 4-semialdehyde + Pyruvate => 2,3-Dihydrodipicolinate + 2 H2O + H+  (cytosol)

6. dihydrodipicolinate reductase (NADPH), EC 1.3.1.26
   2,3-Dihydrodipicolinate + H+ + NADPH => NADP+ + 2,3,4,5-Tetrahydrodipicolinate  (cytosol)

7. L-2-Amino-6-oxopimelate conversion to 2,3,4,5-Tetrahydrodipicolinate (spontaneous)
   L-2-Amino-6-oxopimelate => H2O + H+ + 2,3,4,5-Tetrahydrodipicolinate  (cytosol)

Subsystem: Lysine metabolism